Terpenoid backbone biosynthesis in Pseudomonas monteilii NBRC 103158
Subsystem of AGORA2 Pseudomonas monteilii NBRC 103158, a genome-scale metabolic model of Pseudomonas monteilii NBRC 103158, version 2.01. It holds 14 reactions and 9 genes.
Reactions are grouped by the subsystem they have in other AGORA2 strains.

reaction | equation | compartment | EC | gene rule | PMID
DXPS: 1-deoxy-D-xylulose 5-phosphate synthase | Glyceraldehyde 3-phosphate + proton + Pyruvate => Carbon dioxide + 1-deoxy-D-xylulose 5-phosphate | cytoplasm | 4.1.3.37 | g.242449.CDS.2782 | -
DXPRIr: 1-deoxy-D-xylulose reductoisomerase, reversible | 1-deoxy-D-xylulose 5-phosphate + proton + Nicotinamide adenine dinucleotide phosphate - reduced <=> 2-C-methyl-D-erythritol 4-phosphate + Nicotinamide adenine dinucleotide phosphate | cytoplasm | 1.1.1.267 | g.242449.CDS.5804 | -
MEPCT: 2-C-methyl-D-erythritol 4-phosphate cytidylyltransferase | 2-C-methyl-D-erythritol 4-phosphate + CTP + proton => 4-(cytidine 5-diphospho)-2-C-methyl-D-erythritol + Diphosphate | cytoplasm | 2.7.7.60 | g.242449.CDS.1589 | -
CDPMEK: 4-(cytidine 5-diphospho)-2-C-methyl-D-erythritol kinase | 4-(cytidine 5-diphospho)-2-C-methyl-D-erythritol + ATP => 2-phospho-4-(cytidine 5-diphospho)-2-C-methyl-D-erythritol + ADP + proton | cytoplasm | 2.7.1.148 | g.242449.CDS.4715 | -
MECDPS: 2-C-methyl-D-erythritol 2,4-cyclodiphosphate synthase | 2-phospho-4-(cytidine 5-diphospho)-2-C-methyl-D-erythritol => 2-C-methyl-D-erythritol 2,4-cyclodiphosphate + CMP | cytoplasm | 4.6.1.12 | g.242449.CDS.1414 | -
MECDPDH2: 2C-methyl-D-erythritol 2,4 cyclodiphosphate dehydratase | 2-C-methyl-D-erythritol 2,4-cyclodiphosphate + Nicotinamide adenine dinucleotide - reduced => 1-hydroxy-2-methyl-2-(E)-butenyl 4-diphosphate + Water + Nicotinamide adenine dinucleotide | cytoplasm | 1.17.7.1 | g.242449.CDS.2802 | -
DMPPS: 1-hydroxy-2-methyl-2-(E)-butenyl 4-diphosphate reductase (dmpp) | 1-hydroxy-2-methyl-2-(E)-butenyl 4-diphosphate + proton + Nicotinamide adenine dinucleotide - reduced => Dimethylallyl diphosphate + Water + Nicotinamide adenine dinucleotide | cytoplasm | 1.17.1.2 | g.242449.CDS.5040 | -
DMPPS2r: 4-hydroxy-3-methylbut-2-enyl diphosphate reductase (NADP), reversible | 1-hydroxy-2-methyl-2-(E)-butenyl 4-diphosphate + proton + Nicotinamide adenine dinucleotide phosphate - reduced <=> Dimethylallyl diphosphate + Water + Nicotinamide adenine dinucleotide phosphate | cytoplasm | 1.17.1.2 | g.242449.CDS.5040 | -
IPDPS: 1-hydroxy-2-methyl-2-(E)-butenyl 4-diphosphate reductase (ipdp) | 1-hydroxy-2-methyl-2-(E)-butenyl 4-diphosphate + proton + Nicotinamide adenine dinucleotide - reduced => Water + Isopentenyl diphosphate + Nicotinamide adenine dinucleotide | cytoplasm | 1.17.1.2 | g.242449.CDS.5040 | -
GGTT: geranylgeranyltranstransferase | 2-trans,6-trans,10-trans-geranylgeranyl diphosphate(3-) + Isopentenyl diphosphate => all-trans-Pentaprenyl diphosphate + Diphosphate | cytoplasm | 2.5.1.81 | g.242449.CDS.4531 or g.242449.CDS.2857 | -
PPTT: trans-pentaprenyltranstransferase | Isopentenyl diphosphate + all-trans-Pentaprenyl diphosphate => all-trans-Hexaprenyl diphosphate + Diphosphate | cytoplasm | 2.5.1.90 | g.242449.CDS.4531 or g.242449.CDS.2857 | -
HEXTT: trans-hexaprenyltranstransferase | all-trans-Hexaprenyl diphosphate + Isopentenyl diphosphate => all-trans-Heptaprenyl diphosphate + Diphosphate | cytoplasm | 2.5.1.30 | g.242449.CDS.2857 or g.242449.CDS.4531 | -
HETT: all-trans-Heptaprenyltransferase | all-trans-Heptaprenyl diphosphate + Isopentenyl diphosphate => all-trans-Octaprenyl diphosphate + Diphosphate | cytoplasm | 2.5.1.90 | g.242449.CDS.4531 or g.242449.CDS.2857 | -
IPDPS2: isopentenyl-diphosphateNAD(P)+ oxidoreductase | 1-hydroxy-2-methyl-2-(E)-butenyl 4-diphosphate + proton + Nicotinamide adenine dinucleotide phosphate - reduced => Water + Isopentenyl diphosphate + Nicotinamide adenine dinucleotide phosphate | cytoplasm | 1.17.1.2 | g.242449.CDS.5040 | -